tarmodelcandida_based on seq (hongzhonglu/AlphaGEM): Alanine, aspartate and glutamate metabolism
Organism: an organism or community that the file does not name
16 reactions and 15 genes.

- 1-pyrroline-5-carboxylate + 2 H2O + NAD => H+ + L-glutamate + NADH in the mitochondrion. 1-pyrroline-5-carboxylate dehydrogenase (EC 1.2.1.88), encoded by Q5AK46. PMID 387737. rxnDirection curated (PR #227)
- 2-oxoglutarate + L-alanine <=> L-glutamate + pyruvate in the mitochondrion. L-alanine transaminase (EC 2.6.1.2), encoded by A0A1D8PJP4.
- 2-oxoglutarate + L-aspartate <=> L-glutamate + oxaloacetate in the compartment p. aspartate transaminase (EC 2.6.1.1), encoded by A0A1D8PHC9. PMID 9288922.
- H2O + 2-Oxoglutaramate <=> 2-oxoglutarate + ammonium in the cytosol. Monoamide of a dicarboxylic acid amidohydrolase (EC 3.5.1.3), encoded by Q59WF0. added after new annotation (PR #142)
- 2-oxoglutarate + gamma-aminobutyrate => L-glutamate + succinic semialdehyde in the cytosol. 4-aminobutyrate transaminase (EC 2.6.1.19), encoded by A0A1D8PH55. PMID 10590462.
- 2-oxoglutarate + L-aspartate <=> L-glutamate + oxaloacetate in the cytosol. aspartate transaminase (EC 2.6.1.1), encoded by A0A1D8PHC9. PMID 1859361.
- H+ + L-glutamate => carbon dioxide + gamma-aminobutyrate in the cytosol. glutamate decarboxylase (EC 4.1.1.15), encoded by A0A1D8PF79. PMID 11031268.
- H2O + L-glutamate + NAD => 2-oxoglutarate + ammonium + H+ + NADH in the cytosol. glutamate dehydrogenase (NAD) (EC 1.4.1.2), encoded by A0A1D8PI00. PMID 14554197.
- 2-oxoglutarate + ammonium + H+ + NADPH => H2O + L-glutamate + NADP(+) in the cytosol. glutamate dehydrogenase (NADP) (EC 1.4.1.4), encoded by A0A1D8PMH8.
- ammonium + ATP + L-glutamate => ADP + H+ + L-glutamine + phosphate in the cytosol. glutamine synthetase (EC 6.3.1.2), encoded by A0A1D8PSY1. PMID 9611819.
- ATP + H2O + L-aspartate + L-glutamine => AMP + diphosphate + H+ + L-asparagine + L-glutamate in the cytosol. asparagine synthase (glutamine-hydrolysing) (EC 6.3.5.4), encoded by A0A1D8PIB2. PMID 9881155.
- H2O + L-asparagine => ammonium + L-aspartate in the cytosol. L-asparaginase (EC 3.5.1.1), encoded by A0A1D8PU58. PMID 8026756.
- 2-oxoglutarate + H+ + L-glutamine + NADH => 2 L-glutamate + NAD in the cytosol. glutamate synthase (NADH2) (EC 1.4.1.14), encoded by A0A1D8PDU9. PMID 9657994.
- H2O + L-glutamine => ammonium + L-glutamate in the cytosol. glutaminase, encoded by A0A1D8PCS7. PMID 3309138.
- D-fructose 6-phosphate + L-glutamine => alpha-D-glucosamine 6-phosphate + L-glutamate in the cytosol. glutamine-fructose-6-phosphate transaminase (EC 2.6.1.16), encoded by P53704. PMID 2656689. alternative MetaNetX ID MNXR124393 (PR #220)
- H2O + NADP(+) + succinic semialdehyde => 2 H+ + NADPH + succinate in the cytosol. succinate-semialdehyde dehydrogenase (NADP) (EC 1.2.1.16), encoded by A0A1D8PM94. PMID 11031268.

Genes: Q5AK46, A0A1D8PH55, A0A1D8PIB2, A0A1D8PHC9, A0A1D8PF79, A0A1D8PI00, A0A1D8PMH8, A0A1D8PDU9, A0A1D8PCS7, A0A1D8PSY1, P53704, A0A1D8PJP4, A0A1D8PU58, A0A1D8PM94, Q59WF0